filtered-Reactions.tbl (DriesClose/Validation-PaRMMoSaHN): dTDP-L-rhamnose biosynthesis
Organism: an organism or community that the file does not name
4 reactions and 3 genes.

- Glucose-1-phosphate + TTP ⇌ PPi + dTDPglucose in the cytosol. dTTP:alpha-D-glucose-1-phosphate thymidylyltransferase (EC 2.7.7.24), encoded by EABAIN_01160.
- dTDPglucose → H2O + dTDP-4-oxo-6-deoxy-D-glucose in the cytosol. dTDPglucose 4,6-hydro-lyase (EC 4.2.1.46), encoded by EABAIN_01180.
- NADP + dTDP-rhamnose ⇌ H+ + NADPH + dTDP-4-oxo-L-rhamnose in the cytosol. dTDP-6-deoxy-L-mannose:NADP+ 4-oxidoreductase (EC 1.1.1.133), encoded by EABAIN_01195.
- NADP + GDP-L-rhamnose ⇌ H+ + NADPH + GDP-4-oxo-L-rhamnose in the cytosol. dTDP-6-deoxy-L-mannose:NADP+ 4-oxidoreductase (EC 1.1.1.133), encoded by EABAIN_01195.

Genes: EABAIN_01160, EABAIN_01180, EABAIN_01195